pyrophosphate recycling in Arabidopsis thaliana
Subsystem of Model Exported from COBRA Toolbox (emilpaulitz/PCM), a genome-scale metabolic model of Arabidopsis thaliana. It holds 3 reactions and 2 genes.

reaction | equation | compartment | EC | gene rule | PMID
inorganic PPiase | H2O, water + Diphosphate, Pyrophosphate + 0.0766299 prot_Q9LXC9 => 2 Orthophosphate + H+, proton | chloroplast | 3.6.1.1 | PPa6 [At5g09650] | -
UDPG pyrophosphorylase | Uridine triphosphate + H+, proton + Glucose 1-phosphate + 0.0435603 prot_F4IY62 => Diphosphate, Pyrophosphate + UDP-Glucose | chloroplast | 2.7.7.9 | UGP3 [At3g56040] | -
UDPG pyrophosphorylase (reversible) | Diphosphate, Pyrophosphate + UDP-Glucose + 0.0435603 prot_F4IY62 => Uridine triphosphate + H+, proton + Glucose 1-phosphate | chloroplast | 2.7.7.9 | UGP3 [At3g56040] | -